# Cardiolipin Biosynthesis CL(i-15:0/17:0/i-17:0/22:0) (SMP0317789)

Organism: Mus musculus
Category: Metabolite Pathway / Metabolic

## Description
Cardiolipin (CL) is an important component of the inner mitochondrial membrane where it constitutes about 20% of the total lipid composition. It is essential for the optimal function of numerous enzymes that are involved in mitochondrial energy metabolism (Wikipedia). Cardiolipin biosynthesis occurs mainly in the mitochondria, but there also exists an alternative synthesis route for CDP-diacylglycerol that takes place in the endoplasmic reticulum. This second route may supplement this pathway. All membrane-localized enzymes are coloured dark green in the image. First, dihydroxyacetone phosphate (or glycerone phosphate) from glycolysis is used by the cytosolic enzyme glycerol-3-phosphate dehydrogenase [NAD(+)] to synthesize sn-glycerol 3-phosphate. Second, the mitochondrial outer membrane enzyme glycerol-3-phosphate acyltransferase esterifies an acyl-group to the sn-1 position of sn-glycerol 3-phosphate to form 1-acyl-sn-glycerol 3-phosphate (lysophosphatidic acid or LPA). Third, the enzyme 1-acyl-sn-glycerol-3-phosphate acyltransferase converts LPA into phosphatidic acid (PA or 1,2-diacyl-sn-glycerol 3-phosphate) by esterifying an acyl-group to the sn-2 position of the glycerol backbone. PA is then transferred to the inner mitochondrial membrane to continue cardiolipin synthesis. Fourth, magnesium-dependent phosphatidate cytidylyltransferase catalyzes the conversion of PA into CDP-diacylglycerol. Fifth, CDP-diacylglycerol--glycerol-3-phosphate 3-phosphatidyltransferase synthesizes phosphatidylglycerophosphate (PGP). Sixth, phosphatidylglycerophosphatase and protein-tyrosine phosphatase dephosphorylates PGP to form phosphatidylglycerol (PG). Last, cardiolipin synthase catalyzes the synthesis of cardiolipin by transferring a phosphatidyl group from a second CDP-diacylglycerol to PG. It requires a divalent metal cation cofactor.

## Reactions among these elements
1. Dihydroxyacetone phosphate + NADH => Glycerol 3-phosphate + NAD; catalysed by Glycerol-3-phosphate dehydrogenase [NAD(+)], cytoplasmic (Gpd1)
2. Isopentadecanoyl-CoA + Glycerol 3-phosphate => Coenzyme A + LysoPA(i-15:0/0:0); catalysed by Glycerol-3-phosphate acyltransferase

## Proteins
Glycerol-3-phosphate dehydrogenase [NAD(+)], cytoplasmic (Gpd1, P13707); Glycerol-3-phosphate dehydrogenase [NAD(+)], cytoplasmic (Gpd1, Q5DTS5); 1-Acyl-sn-glycerol-3-phosphate acyltransferase epsilon (Agpat5, Q9D1E8); 1-acyl-sn-glycerol-3-phosphate acyltransferase epsilon (Agpat5, Q8CGN6); Phosphatidate cytidylyltransferase 2 (Cds2, Q99L43); Phosphatidate cytidylyltransferase 2 (Cds2, Q6NSU1); CDP-diacylglycerol--glycerol-3-phosphate 3-phosphatidyltransferase, mitochondrial (Pgs1, Q8BHF7); CDP-diacylglycerol--glycerol-3-phosphate 3-phosphatidyltransferase, mitochondrial (Pgs1, Q8R4R7); Phosphatidylglycerophosphatase and protein-tyrosine phosphatase 1 (Ptpmt1, Q66GT5); Phosphatidylglycerophosphatase and protein-tyrosine phosphatase 1 (Ptpmt1, Q9D622); Glycerol-3-phosphate acyltransferase; Cardiolipin synthase

## Genes in the diagram
Gpam, Crls1

## Metabolites
Coenzyme A; Cytidine monophosphate; Cytidine triphosphate; Dihydroxyacetone phosphate; Glycerol 3-phosphate; Heptadecanoyl-CoA; Hydrogen Ion; Isopentadecanoyl-CoA; LysoPA(i-15:0/0:0); NAD; NADH; PG(16:0/16:0); Phosphate; Pyrophosphate; Water

## References
PMID 3027100, PMID 3755721, PMID 3015943, PMID 1721057, PMID 16682971, PMID 16141072